Pyrimidine catabolism in Klebsiella pneumoniae subsp pneumoniae ST258 K26BO
Subsystem of AGORA2 Klebsiella pneumoniae subsp pneumoniae ST258 K26BO, a genome-scale metabolic model of Klebsiella pneumoniae subsp pneumoniae ST258 K26BO, version 2.01. It holds 18 reactions and 26 genes.
Reactions are grouped by the subsystem they have in other AGORA2 strains.

1. ATP:2-deoxy-5-hydroxymethylcytidine-5-diphosphate phosphotransferase
   2-Deoxy-5-hydroxymethylcytidine-5-diphosphate + ATP <=> 2-Deoxy-5-hydroxymethylcytidine-5-triphosphate + ADP  (cytoplasm)
   Genes: WP_004144312.1

2. Cytosine Deaminase, EC 3.5.4.1
   cytosine + H2O + H+ => Ammonium + uracil  (cytoplasm)
   Genes: BN426_RS08355 or WP_002920241.1 or BN426_RS04075 or WP_002894156.1

3. Pyrimidine-Nucleoside Phosphorylase (Uracil), EC 2.4.2.2, 2.4.2.3
   phosphate + Uridine <=> alpha-D-Ribose 1-phosphate + uracil  (cytoplasm)
   Genes: WP_002883419.1 or BN426_RS21720

4. dCTP aminohydrolase (dUMP-forming)
   dCTP + 2 H2O => dUMP + Ammonium + Diphosphate  (cytoplasm)
   Genes: BN426_RS15480 or WP_002912869.1

5. 5-Nucleotidase (dUMP), EC 3.1.3.5, 3.1.3.89
   dUMP + H2O => Deoxyuridine + phosphate  (cytoplasm)
   Genes: BN426_RS22345 or BN426_RS06160 or BN426_RS17585 or BN426_RS17555

6. Dihydropyrimidinase (5, 6-Dihydrouracil), EC 3.5.2.2
   5,6-dihydrouracil + H2O => N-carbamoyl-beta-alaninate + H+  (cytoplasm)
   Genes: BN426_RS18215 or BN426_RS27285 or BN426_RS15310 or BN426_RS24830

7. B-Ureidopropionase, EC 3.5.1.6
   N-carbamoyl-beta-alaninate + H2O + 2 H+ => beta-alanine + CO2 + Ammonium  (cytoplasm)
   Genes: BN426_RS20820

8. Dihydropyrimidinase (Dihydrothymine), EC 3.5.2.2
   5,6-dihydrothymine + H2O => 3-Ureidoisobutyrate + H+  (cytoplasm)
   Genes: BN426_RS24830 or BN426_RS15310 or BN426_RS18215 or BN426_RS27285

9. Beta-Ureidopropionase (D-3-Amino-Isobutanoate Forming)
   3-Ureidoisobutyrate + H2O + 2 H+ => D-3-Amino-isobutanoate + CO2 + Ammonium  (cytoplasm)
   Genes: BN426_RS20820

10. DUTP Diphosphatase, EC 3.6.1.-, 3.6.1.23, 3.6.1.9
   dUTP + H2O => dUMP + H+ + Diphosphate  (cytoplasm)
   Genes: WP_004145270.1 or BN426_RS15545 or WP_004144532.1 or BN426_RS12775 or WP_004141974.1

11. 5-Methylcytosine aminohydrolase, EC 3.5.4.1
   5-Methylcytosine + H2O + H+ => Ammonium + Thymine  (cytoplasm)
   Genes: WP_002894156.1 or BN426_RS08355 or BN426_RS04075 or WP_002920241.1

12. Thymidine Phosphorylase, EC 2.4.2.2, 2.4.2.4
   phosphate + Thymidine <=> 2-Deoxy-D-ribose 1-phosphate + Thymine  (cytoplasm)
   Genes: BN426_RS13555 or WP_002887787.1

13. 5-Nucleotidase (UMP), EC 3.1.3.5
   H2O + UMP => phosphate + Uridine  (cytoplasm)
   Genes: BN426_RS22345 or BN426_RS06160

14. 5-Nucleotidase (dCMP), EC 3.1.3.5, 3.1.3.89
   dCMP + H2O => Deoxycytidine + phosphate  (cytoplasm)
   Genes: BN426_RS06160 or BN426_RS22345

15. Deoxycytidine Deaminase, EC 3.5.4.5
   Deoxycytidine + H2O + H+ => Deoxyuridine + Ammonium  (cytoplasm)
   Genes: BN426_RS15480 or WP_002912869.1 or BN426_RS00840

16. 5-Nucleotidase (CMP), EC 3.1.3.5, 3.1.3.91
   CMP + H2O => Cytidine + phosphate  (cytoplasm)
   Genes: BN426_RS22345 or BN426_RS06160

17. Cytidine Deaminase, EC 3.5.4.5
   Cytidine + H2O + H+ => Ammonium + Uridine  (cytoplasm)
   Genes: BN426_RS15480 or WP_002912869.1 or BN426_RS00840

18. 5-Nucleotidase (dTMP), EC 3.1.3.35, 3.1.3.5, 3.1.3.89
   dTMP + H2O => phosphate + Thymidine  (cytoplasm)
   Genes: BN426_RS22345 or BN426_RS06160